One subsystem of Path2Models BMID000000141027, a genome-scale metabolic model of Halalkalicoccus jeotgali (strain DSM 18796 / CECT 7217 / JCM 14584 / KCTC 4019 / B3): 1 reaction and 2 genes.
The model assigns no subsystems; reactions are grouped by the KEGG pathway of their KEGG reaction, so a group may be only a fragment of its pathway. Arrows are two-way because the pipeline did not curate directions.

1. Acetyl-CoA:carbon-dioxide ligase (ADP-forming), EC 6.4.1.2
   H(+) + malonyl-CoA(5-) + ADP + phosphate <-> acetyl-CoA(4-) + ATP + bicarbonate  (intracellular)
   Genes: HACJB3_RS02155 or HACJB3_RS06710

Genes: HACJB3_RS02155, HACJB3_RS06710

Subsystem: Aflatoxin biosynthesis